Lactobacillus reuteri strain An166 (Tjmoutinho/Lactobacillus): Terpenoid backbone biosynthesis
Organism: Limosilactobacillus reuteri
9 reactions and 8 genes.
The model file names no subsystems; reactions are grouped by the subsystem or pathway that their identifiers have in BiGG, VMH, KEGG or MetaCyc, so a group may be only a fragment of its pathway.

1. ATP:(R)-mevalonate 5-phosphotransferase, EC 2.7.1.36
   ATP + Mevalonic acid <-> ADP + H+ + 5-phosphomevalonate  (cytosol)
   Genes: 1598_._313_._peg_._2053 or 1598_._313_._peg_._1028

2. ATP:(R)-5-phosphomevalonate phosphotransferase, EC 2.7.4.2
   ATP + H+ + 5-phosphomevalonate <-> ADP + 5-diphosphomevalonate  (cytosol)
   Genes: 1598_._313_._peg_._2051

3. ATP:(R)-5-diphosphomevalonate carboxy-lyase (adding ATP; isopentenyl-diphosphate-forming), EC 4.1.1.33
   ATP + 5-diphosphomevalonate -> ADP + Phosphate + CO2 + Isopentenyldiphosphate  (cytosol)
   Genes: 1598_._313_._peg_._2052

4. Isopentenyl-diphosphate delta3-delta2-isomerase, EC 5.3.3.2
   Isopentenyldiphosphate <-> DMAPP  (cytosol)
   Genes: 1598_._313_._peg_._2050

5. Dimethylallyl-diphosphate:isopentenyl-diphosphate, EC 2.5.1.1
   Isopentenyldiphosphate + DMAPP -> PPi + H+ + Geranyldiphosphate  (cytosol)
   Genes: 1598_._313_._peg_._1139

6. Geranyl-diphosphate:isopentenyl-diphosphate geranyltrans-transferase, EC 2.5.1.10
   Isopentenyldiphosphate + Geranyldiphosphate -> PPi + H+ + Farnesyldiphosphate  (cytosol)
   Genes: 1598_._313_._peg_._1139 or 1598_._313_._peg_._1139

7. Undecaprenyl diphosphate synthase, EC 2.5.1.31
   8 Isopentenyldiphosphate + Farnesyldiphosphate <-> 8 PPi + 8 H+ + Bactoprenyl diphosphate  (cytosol)
   Genes: 1598_._313_._peg_._598

8. (2E,6E)-farnesyl-diphosphate:isopentenyl-diphosphate farnesyltranstransferase (adding 3 isopentenyl units), EC 2.5.1.83
   3 Isopentenyldiphosphate + Farnesyldiphosphate -> 3 PPi + 3 H+ + all-trans-Hexaprenyl diphosphate  (cytosol)

9. (R)-Mevalonate:NAD+ oxidoreductase (CoA-acetylating), EC 1.1.1.88
   2 NAD + CoA + Mevalonic acid <-> 2 NADH + 2 H+ + HMG-CoA  (cytosol)
   Genes: 1598_._313_._peg_._1312